One subsystem of Generated by homology with MetaCyc database (JunGeng/Microbiota-D3), a genome-scale metabolic model of Ruminococcaceae bacterium D16: 9 reactions and 11 genes.

1. fructose-bisphosphate aldolase;fructose-1,6-bisphosphate aldolase;D-fructose-1,6-bisphosphate D-glyceraldehyde-3-phosphate-lyase (glycerone-phosphate-forming);fructose bisphosphate aldolase;D-fructose 1,6-bisphosphate aldolase, EC 4.1.2.13
   beta-D-fructose 1,6-bisphosphate <=> glycerone phosphate + D-glyceraldehyde 3-phosphate  (system)
   Genes: WP_008982819.1

2. triose phosphate isomerase;D-glyceraldehyde-3-phosphate aldose-ketose-isomerase;triosephosphate isomerase;triose-phosphate isomerase, EC 5.3.1.1
   D-glyceraldehyde 3-phosphate <=> glycerone phosphate  (system)
   Genes: WP_020989873.1

3. glyceraldehyde-3-phosphate dehydrogenase;NAD-dependent glyceraldehyde-3-phosphate dehydrogenase;NAD+-dependent glyceraldehyde-3-phosphate dehydrogenase;glyceraldehyde 3-phosphate dehydrogenase, EC 1.2.1.12
   D-glyceraldehyde 3-phosphate + NAD+ + phosphate <=> 3-phospho-D-glyceroyl-phosphate + NADH + H+  (system)
   Genes: WP_008982265.1

4. phosphoglycerate kinase;3-phosphoglycerate kinase, EC 2.7.2.3
   ATP + 3-phospho-D-glycerate <=> ADP + 3-phospho-D-glyceroyl-phosphate  (system)
   Genes: WP_008981533.1

5. 2,3-bisphosphoglycerate-independent phosphoglycerate mutase;2,3-bisphosphoglycerate-dependent phosphoglycerate mutase;cofactor-independent phosphoglycerate mutase, EC 5.4.2.12
   2-phospho-D-glycerate <=> 3-phospho-D-glycerate  (system)
   Genes: WP_008981531.1

6. enolase;phosphoglycerate enolase;phosphopyruvate hydratase, EC 4.2.1.11
   2-phospho-D-glycerate <=> phosphoenolpyruvate + H2O  (system)
   Genes: WP_008981530.1

7. phosphohexose isomerase;phosphoglucose isomerase;glucose-6-phosphate isomerase;Glucose-6-phosphate isomerase;glucose 6-phosphate isomerase, EC 5.3.1.9
   D-glucose-6-phosphate <=> beta-D-fructofuranose 6-phosphate  (system)
   Genes: WP_008982822.1 or WP_020989962.1

8. phosphoenolpyruvate carboxykinase (ATP), EC 4.1.1.49
   ATP + oxaloacetate => ADP + CO2 + phosphoenolpyruvate  (system)
   Genes: WP_008980976.1

9. malate dehydrogenase (oxaloacetate-decarboxylating) (NADP+), EC 1.1.1.40
   (S)-malate + NADP+ => CO2 + NADPH + pyruvate  (system)
   Genes: WP_008980431.1 or WP_008980877.1

Genes: WP_008982265.1, WP_008982819.1, WP_008981531.1, WP_008981530.1, WP_020989873.1, WP_008981533.1, WP_008982822.1, WP_020989962.1, WP_008980976.1, WP_008980431.1, WP_008980877.1

Subsystem: gluconeogenesis I